One subsystem of TBepi4208 (celawson87/reverseEcology), a genome-scale metabolic model of an organism or community that the file does not name: 10 reactions and 9 genes.
The model file names no subsystems; reactions are grouped by the subsystem or pathway that their identifiers have in BiGG, VMH, KEGG or MetaCyc, so a group may be only a fragment of its pathway.

- Phosphate + H+ + 5-Methylthioadenosine <=> Adenine + methylthioribose-1-phosphate in the cytosol. 5'-Methylthioadenosine:orthophosphate (EC 2.4.2.28), encoded by TBepi4208_CDS_646.
- methylthioribose-1-phosphate <=> methylthioribulose-1-phosphate in the cytosol. 5-Methylthio-5-deoxy-D-ribose-1-phosphate ketol-isomerase (EC 5.3.1.23), encoded by TBepi4208_CDS_640.
- Acetyl-CoA + L-Homoserine => CoA + O-Acetyl-L-homoserine in the cytosol. Acetyl-CoA:L-homoserine O-acetyltransferase (EC 2.3.1.31), encoded by TBepi4208_CDS_101.
- H2S2O3 + O-Acetyl-L-homoserine + trdrd => Acetate + Sulfite + Homocysteine + trdox in the cytosol. O-Acetyl-L-homoserine acetate-lyase (adding methanethiol), encoded by TBepi4208_CDS_100 or TBepi4208_CDS_406.
- Homocysteine + 5-Methyltetrahydrofolate <=> L-Methionine + Tetrahydrofolate in the cytosol. 5-Methyltetrahydrofolate:L-homocysteine S-methyltransferase (EC 2.1.1.13), encoded by TBepi4208_CDS_932.
- H2O + ATP + L-Methionine => Phosphate + PPi + S-Adenosyl-L-methionine in the cytosol. ATP:L-methione S-adenosyltransferase (EC 2.5.1.6), encoded by TBepi4208_CDS_57.
- H2O + L-Methionine + trdox <=> L-Methionine S-oxide + trdrd in the cytosol. L-methionine:oxidized-thioredoxin S-oxidoreductase (EC 1.8.4.13, 1.8.4.14), encoded by TBepi4208_CDS_239.
- H2O + S-Adenosyl-homocysteine <=> Homocysteine + Adenosine in the cytosol. S-Adenosyl-L-homocysteine hydrolase (EC 3.3.1.1), encoded by TBepi4208_CDS_365.
- H2S + O-Acetyl-L-homoserine => Acetate + H+ + Homocysteine in the cytosol. O-Acetyl-L-homoserine acetate-lyase (adding methanethiol) (EC 2.5.1.49, 4.2.99.10), encoded by TBepi4208_CDS_100 or TBepi4208_CDS_406.
- H2S + O-Succinyl-L-homoserine => Succinate + H+ + Homocysteine in the cytosol. O-Succinyl-L-homoserine succinate-lyase (adding cysteine) (EC 2.5.1.-, 2.5.1.48), encoded by TBepi4208_CDS_100 or TBepi4208_CDS_406.

Subsystem: Cysteine and methionine metabolism